# Galactose metabolism - Escherichia coli K-12 C3026
KEGG pathway ecoc00052
Organism: Escherichia coli K-12 C3026 (Prokaryotes > Bacteria > Enterobacteria > Escherichia)
Projected from a reference pathway through KEGG orthologs, so not all of it need apply to this organism.
Class: Metabolism > Carbohydrate metabolism

Galactose degradation, Leloir pathway, galactose => alpha-D-glucose-1P (module M00632, complete in this genome):
1. D-Galactose <=> alpha-D-Galactose (R10619, EC 5.1.3.3). Catalysed by aldose 1-epimerase: galM (C3026_03825), C3026_20970.
2. alpha-D-Galactose => alpha-D-Galactose 1-phosphate. ATP + alpha-D-Galactose <=> ADP + alpha-D-Galactose 1-phosphate (R01092, EC 2.7.1.6). Catalysed by galactokinase: C3026_03830.
3. alpha-D-Galactose 1-phosphate + UDP-glucose <=> UDP-alpha-D-galactose + D-Glucose 1-phosphate. UDP-glucose + alpha-D-Galactose 1-phosphate <=> D-Glucose 1-phosphate + UDP-alpha-D-galactose (R00955, EC 2.7.7.12). Catalysed by UDPglucose--hexose-1-phosphate uridylyltransferase: C3026_03845.
4. UDP-alpha-D-galactose <=> UDP-glucose. UDP-glucose <=> UDP-alpha-D-galactose (R00291, EC 5.1.3.2). Catalysed by UDP-glucose 4-epimerase: C3026_03850.

Galactonate degradation, De Ley-Doudoroff pathway, galactonate => glycerate-3P (module M00552, complete in this genome):
1. D-Galactonate => 2-Dehydro-3-deoxy-D-galactonate. D-Galactonate <=> 2-Dehydro-3-deoxy-D-galactonate + H2O (R03033, EC 4.2.1.6). Catalysed by galactonate dehydratase: C3026_20015.
2. 2-Dehydro-3-deoxy-D-galactonate => 2-Dehydro-3-deoxy-6-phospho-D-galactonate. ATP + 2-Dehydro-3-deoxy-D-galactonate <=> ADP + 2-Dehydro-3-deoxy-6-phospho-D-galactonate (R03387, EC 2.7.1.58). Catalysed by 2-dehydro-3-deoxygalactonokinase: C3026_20025.
3. 2-Dehydro-3-deoxy-6-phospho-D-galactonate => D-Glyceraldehyde 3-phosphate. 2-Dehydro-3-deoxy-6-phospho-D-galactonate <=> Pyruvate + D-Glyceraldehyde 3-phosphate (R01064, EC 4.1.2.21). Catalysed by 2-dehydro-3-deoxyphosphogalactonate aldolase: C3026_20020.
4. D-Glyceraldehyde 3-phosphate => 3-Phospho-D-glyceroyl phosphate. D-Glyceraldehyde 3-phosphate + Orthophosphate + NAD+ <=> 3-Phospho-D-glyceroyl phosphate + NADH + H+ (R01061, EC 1.2.1.12). Catalysed by glyceraldehyde 3-phosphate dehydrogenase (phosphorylating): C3026_10150.
5. 3-Phospho-D-glyceroyl phosphate => 3-Phospho-D-glycerate. ATP + 3-Phospho-D-glycerate <=> ADP + 3-Phospho-D-glyceroyl phosphate (R01512, EC 2.7.2.3). Catalysed by phosphoglycerate kinase: C3026_16030.

Further reactions:
UDP-alpha-D-galactose <=> UDP-alpha-D-galactofuranose (R00505, EC 5.4.99.9). Catalysed by UDP-galactopyranose mutase: C3026_11470.
D-Tagatose 6-phosphate <=> D-Tagatose 1,6-bisphosphate. D-Tagatose 6-phosphate + ATP <=> D-Tagatose 1,6-bisphosphate + ADP (R03236, EC 2.7.1.11). Catalysed by 6-phosphofructokinase 1: C3026_21170; 6-phosphofructokinase 2: C3026_09855.
D-Tagatose 1,6-bisphosphate <=> Glycerone phosphate + D-Glyceraldehyde 3-phosphate (R01069, EC 4.1.2.40). Catalysed by tagatose 1,6-diphosphate aldolase GatY/KbaY: gatY (C3026_11765), kbaY (C3026_17095); D-tagatose-1,6-bisphosphate aldolase subunit GatZ/KbaZ: C3026_17070.
D-Tagatose 6-phosphate <=> D-Tagatose 1,6-bisphosphate. CTP + D-Tagatose 6-phosphate <=> CDP + D-Tagatose 1,6-bisphosphate (R03237, EC 2.7.1.11). Catalysed by 6-phosphofructokinase 1: C3026_21170; 6-phosphofructokinase 2: C3026_09855.
D-Tagatose 6-phosphate <=> D-Tagatose 1,6-bisphosphate. UTP + D-Tagatose 6-phosphate <=> UDP + D-Tagatose 1,6-bisphosphate (R03238, EC 2.7.1.11). Catalysed by 6-phosphofructokinase 1: C3026_21170; 6-phosphofructokinase 2: C3026_09855.
D-Tagatose 6-phosphate <=> D-Tagatose 1,6-bisphosphate. ITP + D-Tagatose 6-phosphate <=> IDP + D-Tagatose 1,6-bisphosphate (R03239, EC 2.7.1.11). Catalysed by 6-phosphofructokinase 1: C3026_21170; 6-phosphofructokinase 2: C3026_09855.
Galactitol => Galactitol 1-phosphate. Galactitol + Protein N(pi)-phospho-L-histidine <=> Galactitol 1-phosphate + Protein histidine (R05570, EC 2.7.1.200). Catalysed by galactitol PTS system EIIA component: C3026_11755, C3026_23210; galactitol PTS system EIIB component: C3026_11750, C3026_23225; galactitol PTS system EIIC component: C3026_11745, C3026_23220.
Galactitol 1-phosphate => D-Tagatose 6-phosphate. Galactitol 1-phosphate + NAD+ <=> D-Tagatose 6-phosphate + NADH + H+ (R05571, EC 1.1.1.251). Catalysed by galactitol-1-phosphate 5-dehydrogenase: C3026_11740.
Lactose => alpha-D-Glucose + D-Galactose. Lactose + H2O <=> alpha-D-Glucose + D-Galactose (R01678, EC 3.2.1.23). Catalysed by beta-galactosidase: lacZ (C3026_24855); evolved beta-galactosidase subunit alpha: ebgA (C3026_16800); evolved beta-galactosidase subunit beta: ebgC (C3026_16805).
alpha-D-Glucose <=> alpha-D-Glucose 6-phosphate. ATP + alpha-D-Glucose <=> ADP + alpha-D-Glucose 6-phosphate (R01786, EC 2.7.1.2). Catalysed by glucokinase: glk (C3026_13275).
Galactan => D-Galactose. Galactan + H2O <=> D-Galactose + Galactan (R01105, EC 3.2.1.23). Catalysed by beta-galactosidase: lacZ.
alpha-D-Galactosyl-(1->3)-1D-myo-inositol <=> D-Galactose + myo-Inositol. alpha-D-Galactosyl-(1->3)-1D-myo-inositol + H2O <=> myo-Inositol + D-Galactose (R01194, EC 3.2.1.22). Catalysed by alpha-galactosidase: C3026_22260.
Raffinose => Sucrose. Raffinose + H2O <=> D-Galactose + Sucrose (R01103, EC 3.2.1.22). Catalysed by alpha-galactosidase: C3026_22260.
Sucrose => D-Glucose + D-Fructose. Sucrose + H2O <=> D-Fructose + D-Glucose (R00801, EC 3.2.1.20). Catalysed by alpha-glucosidase: C3026_01960.
Melibiose => D-Galactose + D-Glucose. Melibiose + H2O <=> D-Galactose + D-Glucose (R01101, EC 3.2.1.22). Catalysed by alpha-galactosidase: C3026_22260.
Stachyose => D-Galactose + Raffinose. Stachyose + H2O <=> Raffinose + D-Galactose (R03634, EC 3.2.1.22). Catalysed by alpha-galactosidase: C3026_22260.
D-Gal alpha 1->6D-Gal alpha 1->6D-Glucose => Melibiose + D-Galactose. D-Gal alpha 1->6D-Gal alpha 1->6D-Glucose + H2O <=> D-Galactose + Melibiose (R05549, EC 3.2.1.22). Catalysed by alpha-galactosidase: C3026_22260.
D-Glucose 1-phosphate <=> UDP-glucose. UTP + D-Glucose 1-phosphate <=> Diphosphate + UDP-glucose (R00289, EC 2.7.7.9). Catalysed by UTP--glucose-1-phosphate uridylyltransferase: C3026_07270, C3026_11500.
D-Glucose 1-phosphate <=> alpha-D-Glucose 6-phosphate (R00959, EC 5.4.2.2). Catalysed by phosphoglucomutase: C3026_03430.
3-beta-D-Galactosyl-sn-glycerol <=> Glycerol + D-Galactose. 3-beta-D-Galactosyl-sn-glycerol + H2O <=> D-Galactose + Glycerol (R01104, EC 3.2.1.22). Catalysed by alpha-galactosidase: C3026_22260.
Epimelibiose <=> D-Mannose + D-Galactose. Epimelibiose + H2O <=> D-Mannose + D-Galactose (R01329, EC 3.2.1.22). Catalysed by alpha-galactosidase: C3026_22260.
Melibiitol <=> D-Sorbitol + D-Galactose. Melibiitol + H2O <=> D-Sorbitol + D-Galactose (R02926, EC 3.2.1.22). Catalysed by alpha-galactosidase: C3026_22260.
N-Acetyl-D-galactosamine => N-Acetyl-D-galactosamine 6-phosphate. N-Acetyl-D-galactosamine + Protein N(pi)-phospho-L-histidine <=> N-Acetyl-D-galactosamine 6-phosphate + Protein histidine (R08366, EC 2.7.1.-). Catalysed by N-acetylgalactosamine PTS system EIIB component: C3026_17075; N-acetylgalactosamine PTS system EIIC component: C3026_17080.
D-Galactosamine 6-phosphate => D-Tagatose 6-phosphate. D-Galactosamine 6-phosphate + H2O <=> D-Tagatose 6-phosphate + Ammonia (R08365, EC 3.5.99.-). Catalysed by D-galactosamine 6-phosphate deaminase/isomerase: C3026_17090.
D-Galactosamine => D-Galactosamine 6-phosphate. D-Galactosamine + Protein N(pi)-phospho-L-histidine <=> D-Galactosamine 6-phosphate + Protein histidine (R08367, EC 2.7.1.-). Catalysed by galactosamine PTS system EIIB component: C3026_17100; galactosamine PTS system EIIC component: C3026_17105; galactosamine PTS system EIID component: C3026_17110.

Modules complete in this genome:
Galactonate degradation, De Ley-Doudoroff pathway, galactonate => glycerate-3P (M00552)
Galactose degradation, Leloir pathway, galactose => alpha-D-glucose-1P (M00632)
UDP-Gal biosynthesis, Gal => UDP-Gal (M00554)
UDP-Galf biosynthesis, UDP-Glc => UDP-Galf (M01004)
